Glyoxylate and dicarboxylate metabolism in Ligilactobacillus salivarius
Subsystem of Lactobacillus salivarius strain KLW003 (Tjmoutinho/Lactobacillus), a genome-scale metabolic model of Ligilactobacillus salivarius. It holds 5 reactions and 4 genes.
The model file names no subsystems; reactions are grouped by the subsystem or pathway that their identifiers have in BiGG, VMH, KEGG or MetaCyc, so a group may be only a fragment of its pathway.

1. (R)-Glycerate:NAD+ oxidoreductase, EC 1.1.1.60
   NAD + Glycerate <=> NADH + H+ + Tartronate semialdehyde  (cytosol)
   Genes: 1624__SBML_DOT^SBML_DOT__peg_._2341 or 1624__SBML_DOT^SBML_DOT__peg_._2341

2. (R)-Glycerate:NADP+ oxidoreductase, EC 1.1.1.60
   NADP + Glycerate <=> NADPH + H+ + Tartronate semialdehyde  (cytosol)
   Genes: 1624__SBML_DOT^SBML_DOT__peg_._2341 or 1624__SBML_DOT^SBML_DOT__peg_._2341

3. glycine synthase, EC 1.4.4.2, 1.8.1.4, 2.1.2.10
   NAD + Glycine + Tetrahydrofolate <=> NADH + CO2 + NH3 + 5-10-Methylenetetrahydrofolate  (cytosol)
   Genes: 1624__SBML_DOT^SBML_DOT__peg_._1660

4. 2-Phosphoglycolate phosphohydrolase, EC 3.1.3.18
   H2O + 2-Phosphoglycolate => Phosphate + Glycolate  (cytosol)
   Genes: 1624__SBML_DOT^SBML_DOT__peg_._2242

5. hydroxypyruvate carboxy-lyase (glycolaldehyde-forming), EC 4.1.1.40
   H+ + Hydroxypyruvate <=> CO2 + Glycolaldehyde  (cytosol)
   Genes: 1624__SBML_DOT^SBML_DOT__peg_._221